Pathway: Biosynthesis of secondary metabolites - Streptomyces lincolnensis (part 1 of 3)
KEGG pathway sls01110
Organism: Streptomyces lincolnensis (Prokaryotes > Bacteria > Actinomycetota > Streptomyces)
The steps and any description are KEGG's general ones. This genome's genes are matched to them by orthology.
Class: Pathway map

[Valine/isoleucine biosynthesis, pyruvate => valine / 2-oxobutanoate => isoleucine (module M00019, complete in this genome)]
1. Pyruvate <=> (S)-2-Acetolactate. (S)-2-Acetolactate + CO2 <=> 2 Pyruvate (R00226, EC 2.2.1.6). Catalysed by acetolactate synthase I/II/III large subunit: SLINC_1016, SLINC_3188, SLINC_5942; acetolactate synthase I/III small subunit: SLINC_5943.
2. (S)-2-Acetolactate <=> 3-Hydroxy-3-methyl-2-oxobutanoic acid (R05071, EC 1.1.1.86). Catalysed by ketol-acid reductoisomerase: SLINC_5944.
3. 3-Hydroxy-3-methyl-2-oxobutanoic acid <=> (R)-2,3-Dihydroxy-3-methylbutanoate. (R)-2,3-Dihydroxy-3-methylbutanoate + NADP+ <=> 3-Hydroxy-3-methyl-2-oxobutanoic acid + NADPH + H+ (R04440, EC 1.1.1.86). Catalysed by ketol-acid reductoisomerase: SLINC_5944.
- Alternative to steps 2-3: (S)-2-Acetolactate => (R)-2,3-Dihydroxy-3-methylbutanoate. (R)-2,3-Dihydroxy-3-methylbutanoate + NADP+ <=> (S)-2-Acetolactate + NADPH + H+ (R04439, EC 1.1.1.86). Catalysed by ketol-acid reductoisomerase: SLINC_5944.
4. (R)-2,3-Dihydroxy-3-methylbutanoate <=> 3-Methyl-2-oxobutanoic acid. (R)-2,3-Dihydroxy-3-methylbutanoate <=> 3-Methyl-2-oxobutanoic acid + H2O (R04441, EC 4.2.1.9). Catalysed by dihydroxy-acid dehydratase: SLINC_4815.
5. 3-Methyl-2-oxobutanoic acid <=> L-Valine. L-Valine + 2-Oxoglutarate <=> 3-Methyl-2-oxobutanoic acid + L-Glutamate (R01214, EC 2.6.1.42). Catalysed by branched-chain amino acid aminotransferase: SLINC_1734, SLINC_5962.
6. New starting compound: 2-Oxobutanoate <=> (S)-2-Aceto-2-hydroxybutanoate. Pyruvate + 2-Oxobutanoate <=> (S)-2-Aceto-2-hydroxybutanoate + CO2 (R08648, EC 2.2.1.6). Catalysed by acetolactate synthase I/II/III large subunit: SLINC_1016, SLINC_3188, SLINC_5942; acetolactate synthase I/III small subunit: SLINC_5943.
7. (S)-2-Aceto-2-hydroxybutanoate <=> (R)-3-Hydroxy-3-methyl-2-oxopentanoate (R05069, EC 1.1.1.86). Catalysed by ketol-acid reductoisomerase: SLINC_5944.
8. (R)-3-Hydroxy-3-methyl-2-oxopentanoate <=> (R)-2,3-Dihydroxy-3-methylpentanoate. (R)-2,3-Dihydroxy-3-methylpentanoate + NADP+ <=> (R)-3-Hydroxy-3-methyl-2-oxopentanoate + NADPH + H+ (R05068, EC 1.1.1.86). Catalysed by ketol-acid reductoisomerase: SLINC_5944.
9. (R)-2,3-Dihydroxy-3-methylpentanoate <=> (S)-3-Methyl-2-oxopentanoic acid. (R)-2,3-Dihydroxy-3-methylpentanoate <=> (S)-3-Methyl-2-oxopentanoic acid + H2O (R05070, EC 4.2.1.9). Catalysed by dihydroxy-acid dehydratase: SLINC_4815.
10. (S)-3-Methyl-2-oxopentanoic acid <=> L-Isoleucine. L-Isoleucine + 2-Oxoglutarate <=> (S)-3-Methyl-2-oxopentanoic acid + L-Glutamate (R02199, EC 2.6.1.42). Catalysed by branched-chain amino acid aminotransferase: SLINC_1734, SLINC_5962.

[Histidine biosynthesis, PRPP => histidine (module M00026, complete in this genome)]
1. 5-Phospho-alpha-D-ribose 1-diphosphate <=> 1-(5-Phospho-D-ribosyl)-ATP. 1-(5-Phospho-D-ribosyl)-ATP + Diphosphate <=> ATP + 5-Phospho-alpha-D-ribose 1-diphosphate (R01071, EC 2.4.2.17). Catalysed by ATP phosphoribosyltransferase: SLINC_1628.
2. 1-(5-Phospho-D-ribosyl)-ATP <=> Phosphoribosyl-AMP. 1-(5-Phospho-D-ribosyl)-ATP + H2O <=> Phosphoribosyl-AMP + Diphosphate (R04035, EC 3.6.1.31). Catalysed by phosphoribosyl-ATP pyrophosphohydrolase: SLINC_1629.
3. Phosphoribosyl-AMP <=> 5-(5-Phospho-D-ribosylaminoformimino)-1-(5-phosphoribosyl)-imidazole-4-carboxamide. Phosphoribosyl-AMP + H2O <=> 5-(5-Phospho-D-ribosylaminoformimino)-1-(5-phosphoribosyl)-imidazole-4-carboxamide (R04037, EC 3.5.4.19). Catalysed by phosphoribosyl-AMP cyclohydrolase: SLINC_2373.
4. 5-(5-Phospho-D-ribosylaminoformimino)-1-(5-phosphoribosyl)-imidazole-4-carboxamide <=> N-(5'-Phospho-D-1'-ribulosylformimino)-5-amino-1-(5''-phospho-D-ribosyl)-4-imidazolecarboxamide (R04640, EC 5.3.1.16). Catalysed by phosphoribosyl isomerase A: SLINC_2378.
5. N-(5'-Phospho-D-1'-ribulosylformimino)-5-amino-1-(5''-phospho-D-ribosyl)-4-imidazolecarboxamide <=> D-erythro-1-(Imidazol-4-yl)glycerol 3-phosphate. N-(5'-Phospho-D-1'-ribulosylformimino)-5-amino-1-(5''-phospho-D-ribosyl)-4-imidazolecarboxamide + L-Glutamine <=> D-erythro-1-(Imidazol-4-yl)glycerol 3-phosphate + 1-(5'-Phosphoribosyl)-5-amino-4-imidazolecarboxamide + L-Glutamate (R04558, EC 4.3.2.10). Catalysed by imidazole glycerol-phosphate synthase subunit HisF: SLINC_2376; imidazole glycerol-phosphate synthase subunit HisH: SLINC_2379.
6. D-erythro-1-(Imidazol-4-yl)glycerol 3-phosphate <=> 3-(Imidazol-4-yl)-2-oxopropyl phosphate. D-erythro-1-(Imidazol-4-yl)glycerol 3-phosphate <=> 3-(Imidazol-4-yl)-2-oxopropyl phosphate + H2O (R03457, EC 4.2.1.19). Catalysed by imidazoleglycerol-phosphate dehydratase: SLINC_2380.
7. 3-(Imidazol-4-yl)-2-oxopropyl phosphate <=> L-Histidinol phosphate. L-Histidinol phosphate + 2-Oxoglutarate <=> 3-(Imidazol-4-yl)-2-oxopropyl phosphate + L-Glutamate (R03243, EC 2.6.1.9). Catalysed by histidinol-phosphate aminotransferase: SLINC_2124, SLINC_2382, SLINC_4217.
8. L-Histidinol phosphate <=> L-Histidinol. L-Histidinol phosphate + H2O <=> L-Histidinol + Orthophosphate (R03013, EC 3.1.3.15). Catalysed by histidinol-phosphatase (PHP family): SLINC_8322; histidinol-phosphatase: SLINC_5597.
9. L-Histidinol <=> L-Histidinal. L-Histidinol + NAD+ <=> L-Histidinal + NADH + H+ (R03012, EC 1.1.1.23). Catalysed by histidinol dehydrogenase: SLINC_2383.
10. L-Histidinal <=> L-Histidine. L-Histidinal + H2O + NAD+ <=> L-Histidine + NADH + H+ (R01163, EC 1.1.1.23). Catalysed by histidinol dehydrogenase: SLINC_2383.

[C5 isoprenoid biosynthesis, non-mevalonate pathway (module M00096, complete in this genome)]
1. D-Glyceraldehyde 3-phosphate + Pyruvate <=> 1-Deoxy-D-xylulose 5-phosphate. Pyruvate + D-Glyceraldehyde 3-phosphate <=> 1-Deoxy-D-xylulose 5-phosphate + CO2 (R05636, EC 2.2.1.7). Catalysed by 1-deoxy-D-xylulose-5-phosphate synthase: SLINC_6397, SLINC_7205.
2. 1-Deoxy-D-xylulose 5-phosphate <=> 2-C-Methyl-D-erythritol 4-phosphate. 2-C-Methyl-D-erythritol 4-phosphate + NADP+ <=> 1-Deoxy-D-xylulose 5-phosphate + NADPH + H+ (R05688, EC 1.1.1.267). Catalysed by 1-deoxy-D-xylulose-5-phosphate reductoisomerase: SLINC_6114.
3. 2-C-Methyl-D-erythritol 4-phosphate <=> 4-(Cytidine 5'-diphospho)-2-C-methyl-D-erythritol. 2-C-Methyl-D-erythritol 4-phosphate + CTP <=> 4-(Cytidine 5'-diphospho)-2-C-methyl-D-erythritol + Diphosphate (R05633, EC 2.7.7.60). Catalysed by 2-C-methyl-D-erythritol 4-phosphate cytidylyltransferase: SLINC_3897.
4. 4-(Cytidine 5'-diphospho)-2-C-methyl-D-erythritol <=> 2-Phospho-4-(cytidine 5'-diphospho)-2-C-methyl-D-erythritol. 4-(Cytidine 5'-diphospho)-2-C-methyl-D-erythritol + ATP <=> 2-Phospho-4-(cytidine 5'-diphospho)-2-C-methyl-D-erythritol + ADP (R05634, EC 2.7.1.148). Catalysed by 4-diphosphocytidyl-2-C-methyl-D-erythritol kinase: SLINC_3573.
5. 2-Phospho-4-(cytidine 5'-diphospho)-2-C-methyl-D-erythritol <=> 2-C-Methyl-D-erythritol 2,4-cyclodiphosphate. 2-Phospho-4-(cytidine 5'-diphospho)-2-C-methyl-D-erythritol <=> 2-C-Methyl-D-erythritol 2,4-cyclodiphosphate + CMP (R05637, EC 4.6.1.12). Catalysed by 2-C-methyl-D-erythritol 2,4-cyclodiphosphate synthase: SLINC_3896.
6. 2-C-Methyl-D-erythritol 2,4-cyclodiphosphate <=> 1-Hydroxy-2-methyl-2-butenyl 4-diphosphate. 2-C-Methyl-D-erythritol 2,4-cyclodiphosphate + 2 Reduced ferredoxin <=> 1-Hydroxy-2-methyl-2-butenyl 4-diphosphate + H2O + 2 Oxidized ferredoxin (R08689, EC 1.17.7.1). Catalysed by (E)-4-hydroxy-3-methylbut-2-enyl-diphosphate synthase: SLINC_6116, SLINC_7204. Alternatively: 1-Hydroxy-2-methyl-2-butenyl 4-diphosphate + H2O + Oxidized flavodoxin <=> 2-C-Methyl-D-erythritol 2,4-cyclodiphosphate + Reduced flavodoxin (R10859, EC 1.17.7.3). Catalysed by (E)-4-hydroxy-3-methylbut-2-enyl-diphosphate synthase: SLINC_6116, SLINC_7204.
7. 1-Hydroxy-2-methyl-2-butenyl 4-diphosphate <=> Isopentenyl diphosphate. 1-Hydroxy-2-methyl-2-butenyl 4-diphosphate + 2 Reduced ferredoxin + 2 H+ <=> Isopentenyl diphosphate + 2 Oxidized ferredoxin + H2O (R05884, EC 1.17.7.4). Catalysed by 4-hydroxy-3-methylbut-2-en-1-yl diphosphate reductase: SLINC_5440.
8. Isopentenyl diphosphate <=> Dimethylallyl diphosphate (R01123, EC 5.3.3.2). Catalysed by isopentenyl-diphosphate Delta-isomerase: SLINC_7187.

[Siroheme biosynthesis, glutamyl-tRNA => siroheme (module M00846, complete in this genome)]
1. L-Glutamyl-tRNA(Glu) <=> (S)-4-Amino-5-oxopentanoate. L-Glutamyl-tRNA(Glu) + NADPH + H+ <=> (S)-4-Amino-5-oxopentanoate + tRNA(Glu) + NADP+ (R04109, EC 1.2.1.70). Catalysed by glutamyl-tRNA reductase: SLINC_4834.
2. (S)-4-Amino-5-oxopentanoate <=> 5-Aminolevulinate. 5-Aminolevulinate <=> (S)-4-Amino-5-oxopentanoate (R02272, EC 5.4.3.8). Catalysed by glutamate-1-semialdehyde 2,1-aminomutase: SLINC_4887, SLINC_8159.
3. 5-Aminolevulinate <=> Porphobilinogen. 2 5-Aminolevulinate <=> Porphobilinogen + 2 H2O (R00036, EC 4.2.1.24). Catalysed by porphobilinogen synthase: SLINC_4838.
4. Porphobilinogen <=> Hydroxymethylbilane. 4 Porphobilinogen + H2O <=> Hydroxymethylbilane + 4 Ammonia (R00084, EC 2.5.1.61). Catalysed by hydroxymethylbilane synthase: SLINC_0412, SLINC_4835.
5. Hydroxymethylbilane <=> Uroporphyrinogen III. Hydroxymethylbilane <=> Uroporphyrinogen III + H2O (R03165, EC 4.2.1.75). Catalysed by uroporphyrinogen-III synthase: SLINC_3363; uroporphyrinogen III methyltransferase / synthase: SLINC_4836.
6. Uroporphyrinogen III <=> Precorrin 2. 2 S-Adenosyl-L-methionine + Uroporphyrinogen III <=> 2 S-Adenosyl-L-homocysteine + Precorrin 2 (R03194, EC 2.1.1.107). Catalysed by uroporphyrin-III C-methyltransferase / precorrin-2 dehydrogenase / sirohydrochlorin ferrochelatase: SLINC_1742; uroporphyrinogen III methyltransferase / synthase: SLINC_4836.
7. Precorrin 2 <=> Sirohydrochlorin. Precorrin 2 + NAD+ <=> Sirohydrochlorin + NADH + H+ (R03947, EC 1.3.1.76). Catalysed by uroporphyrin-III C-methyltransferase / precorrin-2 dehydrogenase / sirohydrochlorin ferrochelatase: SLINC_1742.
8. Sirohydrochlorin <=> Siroheme. Siroheme + 2 H+ <=> Fe2+ + Sirohydrochlorin (R02864, EC 4.99.1.4). Catalysed by uroporphyrin-III C-methyltransferase / precorrin-2 dehydrogenase / sirohydrochlorin ferrochelatase: SLINC_1742.

[Threonine biosynthesis, aspartate => homoserine => threonine (module M00018, complete in this genome)]
1. L-Aspartate <=> 4-Phospho-L-aspartate. ATP + L-Aspartate <=> ADP + 4-Phospho-L-aspartate (R00480, EC 2.7.2.4). Catalysed by aspartate kinase: SLINC_4643, SLINC_5462.
2. 4-Phospho-L-aspartate <=> L-Aspartate 4-semialdehyde. L-Aspartate 4-semialdehyde + Orthophosphate + NADP+ <=> 4-Phospho-L-aspartate + NADPH + H+ (R02291, EC 1.2.1.11). Catalysed by aspartate-semialdehyde dehydrogenase: SLINC_3064, SLINC_4645.
3. L-Aspartate 4-semialdehyde <=> L-Homoserine. L-Homoserine + NAD+ <=> L-Aspartate 4-semialdehyde + NADH + H+ (R01773, EC 1.1.1.3). Catalysed by homoserine dehydrogenase: SLINC_5744. Alternatively: L-Homoserine + NADP+ <=> L-Aspartate 4-semialdehyde + NADPH + H+ (R01775, EC 1.1.1.3). Catalysed by homoserine dehydrogenase: SLINC_5744.
4. L-Homoserine <=> O-Phospho-L-homoserine. ATP + L-Homoserine <=> ADP + O-Phospho-L-homoserine (R01771, EC 2.7.1.39). Catalysed by homoserine kinase: SLINC_5746.
5. O-Phospho-L-homoserine <=> L-Threonine. O-Phospho-L-homoserine + H2O <=> L-Threonine + Orthophosphate (R01466, EC 4.2.3.1). Catalysed by threonine synthase: SLINC_3861, SLINC_5745.

[Ornithine-ammonia cycle (module M00978, complete in this genome)]
1. Ammonia <=> L-Glutamine. ATP + L-Glutamate + Ammonia <=> ADP + Orthophosphate + L-Glutamine (R00253, EC 6.3.1.2). Catalysed by glutamine synthetase: SLINC_1812, SLINC_2533, SLINC_2543, SLINC_2568, SLINC_7236, SLINC_8203.
2. L-Glutamine <=> Carbamoyl phosphate. 2 ATP + L-Glutamine + HCO3- + H2O <=> 2 ADP + Orthophosphate + L-Glutamate + Carbamoyl phosphate (R00575, EC 6.3.5.5). Catalysed by carbamoyl-phosphate synthase large subunit: SLINC_1665; carbamoyl-phosphate synthase small subunit: SLINC_1666.
3. Carbamoyl phosphate <=> L-Citrulline. Carbamoyl phosphate + L-Ornithine <=> Orthophosphate + L-Citrulline (R01398, EC 2.1.3.3). Catalysed by ornithine carbamoyltransferase: SLINC_6359.
4. L-Citrulline <=> N-(L-Arginino)succinate. ATP + L-Citrulline + L-Aspartate <=> AMP + Diphosphate + N-(L-Arginino)succinate (R01954, EC 6.3.4.5). Catalysed by argininosuccinate synthase: SLINC_0749.
5. N-(L-Arginino)succinate <=> L-Arginine. N-(L-Arginino)succinate <=> Fumarate + L-Arginine (R01086, EC 4.3.2.1). Catalysed by argininosuccinate lyase: SLINC_1764.
6. L-Arginine <=> CO2 + Ammonia. L-Arginine + 2 H2O <=> L-Ornithine + CO2 + 2 Ammonia (R13308, EC 3.5.3.27). Catalysed by arginine dihydrolase: SLINC_1384.

[Pantothenate biosynthesis, valine/L-aspartate => pantothenate (module M00119, complete in this genome)]
1. L-Valine <=> 3-Methyl-2-oxobutanoic acid. Reaction R01214 (SLINC_1734, SLINC_5962), as in step 5 of module M00019.
2. 3-Methyl-2-oxobutanoic acid <=> 2-Dehydropantoate. 5,10-Methylenetetrahydrofolate + 3-Methyl-2-oxobutanoic acid + H2O <=> Tetrahydrofolate + 2-Dehydropantoate (R01226, EC 2.1.2.11). Catalysed by 3-methyl-2-oxobutanoate hydroxymethyltransferase: SLINC_2582.
3. 2-Dehydropantoate <=> (R)-Pantoate. (R)-Pantoate + NADP+ <=> 2-Dehydropantoate + NADPH + H+ (R02472, EC 1.1.1.169). Catalysed by 2-dehydropantoate 2-reductase: SLINC_2702, SLINC_6984.
4. New starting compound: L-Aspartate <=> beta-Alanine. L-Aspartate <=> beta-Alanine + CO2 (R00489, EC 4.1.1.11, 4.1.1.15). Catalysed by aspartate 1-decarboxylase: SLINC_5469, SLINC_7333; glutamate decarboxylase: SLINC_4748.
5. (R)-Pantoate + beta-Alanine <=> Pantothenate. ATP + (R)-Pantoate + beta-Alanine <=> AMP + Diphosphate + Pantothenate (R02473, EC 6.3.2.1). Catalysed by pantoate--beta-alanine ligase: SLINC_4779.

[Deferoxamine biosynthesis, lysine => deferoxamine E/B (module M01053, complete in this genome)]
1. L-Lysine <=> Cadaverine. L-Lysine <=> Cadaverine + CO2 (R00462, EC 4.1.1.18). Catalysed by lysine decarboxylase: SLINC_3205.
2. Cadaverine => N-Hydroxycadaverine. Cadaverine + FADH2 + Oxygen <=> N-Hydroxycadaverine + FAD + H2O (R13598, EC 1.14.13.-). Catalysed by putrescine/cadaverine/1,3-diaminopropane N-hydroxylase: SLINC_2333, SLINC_3206.
3. N-Hydroxycadaverine => N1-Hydroxy-N1-succinylcadaverine. N-Hydroxycadaverine + Succinyl-CoA <=> N1-Hydroxy-N1-succinylcadaverine + CoA (R13599, EC 2.3.1.-). Catalysed by hydroxycadaverine acyltransferase: SLINC_3207.
4. N1-Hydroxy-N1-succinylcadaverine => Desferrioxamine G1. 3 N1-Hydroxy-N1-succinylcadaverine + ATP <=> Desferrioxamine G1 + Diphosphate + AMP + H2O (R13601, EC 6.3.2.-). Catalysed by desferrioxamine E synthetase: SLINC_3208.
5. Desferrioxamine G1 => Desferrioxamine E. Desferrioxamine G1 + ATP <=> Desferrioxamine E + Diphosphate + AMP (R13602, EC 2.3.1.-). Catalysed by desferrioxamine E synthetase: SLINC_3208.
6. From the product of step 2: N-Hydroxycadaverine => N-Hydroxy-N-acetylcadaverine. N-Hydroxycadaverine + Acetyl-CoA <=> N-Hydroxy-N-acetylcadaverine + CoA (R13600). Catalysed by hydroxycadaverine acyltransferase: SLINC_3207.
7. N-Hydroxy-N-acetylcadaverine + N1-Hydroxy-N1-succinylcadaverine => Deferoxamine. Reaction R13603. No gene is listed for this step.

[Leucine biosynthesis, 2-oxoisovalerate => 2-oxoisocaproate (module M00432, complete in this genome)]
1. 3-Methyl-2-oxobutanoic acid + Acetyl-CoA <=> alpha-Isopropylmalate. alpha-Isopropylmalate + CoA <=> Acetyl-CoA + 3-Methyl-2-oxobutanoic acid + H2O (R01213, EC 2.3.3.13). Catalysed by 2-isopropylmalate synthase: SLINC_2919, SLINC_5966.
2. alpha-Isopropylmalate <=> (2R,3S)-3-Isopropylmalate. alpha-Isopropylmalate <=> 2-Isopropylmaleate + H2O (R03968, EC 4.2.1.33). Catalysed by 3-isopropylmalate/(R)-2-methylmalate dehydratase large subunit: SLINC_5992; 3-isopropylmalate/(R)-2-methylmalate dehydratase small subunit: SLINC_5994. Then: (2R,3S)-3-Isopropylmalate <=> 2-Isopropylmaleate + H2O (R04001, EC 4.2.1.33). Catalysed by 3-isopropylmalate/(R)-2-methylmalate dehydratase large subunit: SLINC_5992; 3-isopropylmalate/(R)-2-methylmalate dehydratase small subunit: SLINC_5994.
3. (2R,3S)-3-Isopropylmalate => 4-Methyl-2-oxopentanoate. (2R,3S)-3-Isopropylmalate + NAD+ <=> (2S)-2-Isopropyl-3-oxosuccinate + NADH + H+ (R04426, EC 1.1.1.85). Catalysed by 3-isopropylmalate dehydrogenase: SLINC_5961. Then: 4-Methyl-2-oxopentanoate + CO2 <=> (2S)-2-Isopropyl-3-oxosuccinate (R01652). Non-enzymatic.

[dTDP-L-Rha biosynthesis, Glc-1P => dTDP-L-Rha (module M00793, complete in this genome)]
1. D-Glucose 1-phosphate <=> dTDP-glucose. dTTP + D-Glucose 1-phosphate <=> Diphosphate + dTDP-glucose (R02328, EC 2.7.7.24). Catalysed by glucose-1-phosphate thymidylyltransferase: SLINC_2999, SLINC_7748.
2. dTDP-glucose <=> dTDP-4-oxo-6-deoxy-D-glucose. dTDP-glucose <=> dTDP-4-oxo-6-deoxy-D-glucose + H2O (R06513, EC 4.2.1.46). Catalysed by dTDP-glucose 4,6-dehydratase: SLINC_0555, SLINC_2998, SLINC_7749.
3. dTDP-4-oxo-6-deoxy-D-glucose <=> dTDP-4-dehydro-beta-L-rhamnose (R06514, EC 5.1.3.13). Catalysed by dTDP-4-dehydrorhamnose 3,5-epimerase: SLINC_2995, SLINC_8158.
4. dTDP-4-dehydro-beta-L-rhamnose <=> dTDP-L-rhamnose. dTDP-L-rhamnose + NADP+ <=> dTDP-4-dehydro-beta-L-rhamnose + NADPH + H+ (R02777, EC 1.1.1.133). Catalysed by dTDP-4-dehydrorhamnose reductase: SLINC_2997.

[C10-C20 isoprenoid biosynthesis, bacteria (module M00364, complete in this genome)]
1. Dimethylallyl diphosphate + Isopentenyl diphosphate <=> Geranyl diphosphate. Dimethylallyl diphosphate + Isopentenyl diphosphate <=> Diphosphate + Geranyl diphosphate (R01658, EC 2.5.1.1). Catalysed by geranylgeranyl diphosphate synthase, type I: SLINC_0479, SLINC_5644, SLINC_7199, SLINC_8258.
2. Geranyl diphosphate + Isopentenyl diphosphate <=> trans,trans-Farnesyl diphosphate. Geranyl diphosphate + Isopentenyl diphosphate <=> Diphosphate + trans,trans-Farnesyl diphosphate (R02003, EC 2.5.1.10). Catalysed by geranylgeranyl diphosphate synthase, type I: SLINC_0479, SLINC_5644, SLINC_7199, SLINC_8258.
3. trans,trans-Farnesyl diphosphate + Isopentenyl diphosphate <=> Geranylgeranyl diphosphate. trans,trans-Farnesyl diphosphate + Isopentenyl diphosphate <=> Diphosphate + Geranylgeranyl diphosphate (R02061, EC 2.5.1.29). Catalysed by geranylgeranyl diphosphate synthase, type I: SLINC_0479, SLINC_5644, SLINC_7199, SLINC_8258.

[Heme biosynthesis, plants and bacteria, glutamate => heme (module M00121, partly present)]
1. L-Glutamate <=> L-Glutamyl-tRNA(Glu). tRNA(Glu) + L-Glutamate + ATP <=> L-Glutamyl-tRNA(Glu) + Diphosphate + AMP (R05578, EC 6.1.1.17). Catalysed by glutamyl-tRNA synthetase: SLINC_5989.
2. L-Glutamyl-tRNA(Glu) <=> (S)-4-Amino-5-oxopentanoate. Reaction R04109 (SLINC_4834), as in step 1 of module M00846.
3. (S)-4-Amino-5-oxopentanoate <=> 5-Aminolevulinate. Reaction R02272 (SLINC_4887, SLINC_8159), as in step 2 of module M00846.
4. 5-Aminolevulinate <=> Porphobilinogen. Reaction R00036 (SLINC_4838), as in step 3 of module M00846.
5. Porphobilinogen <=> Hydroxymethylbilane. Reaction R00084 (SLINC_0412, SLINC_4835), as in step 4 of module M00846.
6. Hydroxymethylbilane <=> Uroporphyrinogen III. Reaction R03165 (SLINC_3363, SLINC_4836), as in step 5 of module M00846.
7. Uroporphyrinogen III <=> Coproporphyrinogen III. Uroporphyrinogen III <=> Coproporphyrinogen III + 4 CO2 (R03197, EC 4.1.1.37). Catalysed by uroporphyrinogen decarboxylase: SLINC_6416.
8. Coproporphyrinogen III <=> Protoporphyrinogen IX. Reaction R03220 or R06895. No gene is listed for this step.
9. Protoporphyrinogen IX <=> Protoporphyrin. Protoporphyrinogen IX + 3 Oxygen <=> Protoporphyrin + 3 Hydrogen peroxide (R03222, EC 1.3.3.4). Catalysed by protoporphyrinogen/coproporphyrinogen III oxidase: SLINC_6445. Alternatively: Protoporphyrinogen IX + 3 Quinone <=> Protoporphyrin + 3 Hydroquinone (R09489, EC 1.3.5.3). Catalysed by menaquinone-dependent protoporphyrinogen oxidase: SLINC_7914.
10. Protoporphyrin <=> Heme. Protoporphyrin + Fe2+ <=> Heme + 2 H+ (R00310, EC 4.98.1.1). Catalysed by protoporphyrin/coproporphyrin ferrochelatase: SLINC_6264.

[Lysine biosynthesis, DAP aminotransferase pathway, aspartate => lysine (module M00527, partly present)]
1. L-Aspartate <=> 4-Phospho-L-aspartate. Reaction R00480 (SLINC_4643, SLINC_5462), as in step 1 of module M00018.
2. 4-Phospho-L-aspartate <=> L-Aspartate 4-semialdehyde. Reaction R02291 (SLINC_3064, SLINC_4645), as in step 2 of module M00018.
3. L-Aspartate 4-semialdehyde <=> (2S,4S)-4-Hydroxy-2,3,4,5-tetrahydrodipicolinate. L-Aspartate 4-semialdehyde + Pyruvate <=> (2S,4S)-4-Hydroxy-2,3,4,5-tetrahydrodipicolinate + H2O (R10147, EC 4.3.3.7). Catalysed by 4-hydroxy-tetrahydrodipicolinate synthase: SLINC_2172, SLINC_2207, SLINC_2913, SLINC_6155.
4. (2S,4S)-4-Hydroxy-2,3,4,5-tetrahydrodipicolinate <=> 2,3,4,5-Tetrahydrodipicolinate. 2,3,4,5-Tetrahydrodipicolinate + NAD+ + H2O <=> (2S,4S)-4-Hydroxy-2,3,4,5-tetrahydrodipicolinate + NADH + H+ (R04198, EC 1.17.1.8). Catalysed by 4-hydroxy-tetrahydrodipicolinate reductase: SLINC_6150. Alternatively: 2,3,4,5-Tetrahydrodipicolinate + NADP+ + H2O <=> (2S,4S)-4-Hydroxy-2,3,4,5-tetrahydrodipicolinate + NADPH + H+ (R04199, EC 1.17.1.8). Catalysed by 4-hydroxy-tetrahydrodipicolinate reductase: SLINC_6150.
5. 2,3,4,5-Tetrahydrodipicolinate <=> LL-2,6-Diaminoheptanedioate. Reaction R07613. No gene is listed for this step.
6. LL-2,6-Diaminoheptanedioate <=> meso-2,6-Diaminoheptanedioate (R02735, EC 5.1.1.7). Catalysed by diaminopimelate epimerase: SLINC_6203.
7. meso-2,6-Diaminoheptanedioate <=> L-Lysine. meso-2,6-Diaminoheptanedioate <=> L-Lysine + CO2 (R00451, EC 4.1.1.20). Catalysed by diaminopimelate decarboxylase: SLINC_1325, SLINC_3490, SLINC_5743, SLINC_7779.

[Shikimate pathway, phosphoenolpyruvate + erythrose-4P => chorismate (module M00022, partly present)]
1. Phosphoenolpyruvate + D-Erythrose 4-phosphate <=> 2-Dehydro-3-deoxy-D-arabino-heptonate 7-phosphate. Phosphoenolpyruvate + D-Erythrose 4-phosphate + H2O <=> 2-Dehydro-3-deoxy-D-arabino-heptonate 7-phosphate + Orthophosphate (R01826, EC 2.5.1.54). Catalysed by 3-deoxy-7-phosphoheptulonate synthase: SLINC_0378, SLINC_2448, SLINC_5457, SLINC_8504.
2. 2-Dehydro-3-deoxy-D-arabino-heptonate 7-phosphate <=> 3-Dehydroquinate. 2-Dehydro-3-deoxy-D-arabino-heptonate 7-phosphate <=> 3-Dehydroquinate + Orthophosphate (R03083, EC 4.2.3.4). Catalysed by 3-dehydroquinate synthase: SLINC_1676, SLINC_8312.
3. 3-Dehydroquinate <=> 3-Dehydroshikimate. 3-Dehydroquinate <=> 3-Dehydroshikimate + H2O (R03084, EC 4.2.1.10). Catalysed by 3-dehydroquinate dehydratase II: SLINC_2263.
4. 3-Dehydroshikimate <=> Shikimate. Reaction R02413. No gene is listed for this step.
5. Shikimate <=> Shikimate 3-phosphate. ATP + Shikimate <=> ADP + Shikimate 3-phosphate (R02412, EC 2.7.1.71). Catalysed by shikimate kinase: SLINC_1677.
6. Shikimate 3-phosphate <=> 5-O-(1-Carboxyvinyl)-3-phosphoshikimate. Phosphoenolpyruvate + Shikimate 3-phosphate <=> Orthophosphate + 5-O-(1-Carboxyvinyl)-3-phosphoshikimate (R03460, EC 2.5.1.19). Catalysed by 3-phosphoshikimate 1-carboxyvinyltransferase: SLINC_3177, SLINC_5601.
7. 5-O-(1-Carboxyvinyl)-3-phosphoshikimate <=> Chorismate. 5-O-(1-Carboxyvinyl)-3-phosphoshikimate <=> Chorismate + Orthophosphate (R01714, EC 4.2.3.5). Catalysed by chorismate synthase: SLINC_1678, SLINC_8491.

[Tryptophan biosynthesis, chorismate => tryptophan (module M00023, partly present)]
1. Chorismate <=> Anthranilate. Chorismate + Ammonia <=> Anthranilate + Pyruvate + H2O (R00985, EC 4.1.3.27). Catalysed by anthranilate synthase component I: SLINC_2371. Alternatively: Chorismate + L-Glutamine <=> Anthranilate + Pyruvate + L-Glutamate (R00986, EC 4.1.3.27). Catalysed by anthranilate synthase component I: SLINC_2371.
2. Anthranilate <=> N-(5-Phospho-D-ribosyl)anthranilate. N-(5-Phospho-D-ribosyl)anthranilate + Diphosphate <=> Anthranilate + 5-Phospho-alpha-D-ribose 1-diphosphate (R01073, EC 2.4.2.18). Catalysed by anthranilate phosphoribosyltransferase: SLINC_2478.
3. N-(5-Phospho-D-ribosyl)anthranilate <=> 1-(2-Carboxyphenylamino)-1-deoxy-D-ribulose 5-phosphate (R03509, EC 5.3.1.24). Catalysed by phosphoribosylanthranilate isomerase: SLINC_4432; phosphoribosyl isomerase A: SLINC_2378.
4. 1-(2-Carboxyphenylamino)-1-deoxy-D-ribulose 5-phosphate <=> Indoleglycerol phosphate. 1-(2-Carboxyphenylamino)-1-deoxy-D-ribulose 5-phosphate <=> Indoleglycerol phosphate + CO2 + H2O (R03508, EC 4.1.1.48). Catalysed by indole-3-glycerol phosphate synthase: SLINC_0876, SLINC_2367.
5. Indoleglycerol phosphate <=> L-Tryptophan. L-Serine + Indoleglycerol phosphate <=> L-Tryptophan + D-Glyceraldehyde 3-phosphate + H2O (R02722, EC 4.2.1.20). Catalysed by tryptophan synthase alpha chain: SLINC_2365; tryptophan synthase beta chain: SLINC_2366.

[Riboflavin biosynthesis, plants and bacteria, GTP => riboflavin/FMN/FAD (module M00125, partly present)]
1. GTP <=> 2,5-Diamino-6-(5-phospho-D-ribosylamino)pyrimidin-4(3H)-one. GTP + 4 H2O <=> Formate + 2,5-Diamino-6-(5-phospho-D-ribosylamino)pyrimidin-4(3H)-one + 2 Orthophosphate (R00425, EC 3.5.4.25). Catalysed by GTP cyclohydrolase II: SLINC_4033, SLINC_7044; 3,4-dihydroxy 2-butanone 4-phosphate synthase / GTP cyclohydrolase II: SLINC_1631.
2. 2,5-Diamino-6-(5-phospho-D-ribosylamino)pyrimidin-4(3H)-one <=> 5-Amino-6-(5'-phosphoribosylamino)uracil. Reaction R03459. No gene is listed for this step.
3. 5-Amino-6-(5'-phosphoribosylamino)uracil <=> 5-Amino-6-(5'-phospho-D-ribitylamino)uracil. Reaction R03458. No gene is listed for this step.
4. 5-Amino-6-(5'-phospho-D-ribitylamino)uracil <=> 5-Amino-6-(1-D-ribitylamino)uracil. Reaction R07280. No gene is listed for this step.
5. New starting compound: D-Ribulose 5-phosphate <=> L-3,4-Dihydroxybutan-2-one 4-phosphate. D-Ribulose 5-phosphate <=> L-3,4-Dihydroxybutan-2-one 4-phosphate + Formate (R07281, EC 4.1.99.12). Catalysed by 3,4-dihydroxy 2-butanone 4-phosphate synthase / GTP cyclohydrolase II: SLINC_1631.
6. 5-Amino-6-(1-D-ribitylamino)uracil + L-3,4-Dihydroxybutan-2-one 4-phosphate <=> 6,7-Dimethyl-8-(D-ribityl)lumazine. 5-Amino-6-(1-D-ribitylamino)uracil + L-3,4-Dihydroxybutan-2-one 4-phosphate <=> 6,7-Dimethyl-8-(D-ribityl)lumazine + 2 H2O + Orthophosphate (R04457, EC 2.5.1.78). Catalysed by 6,7-dimethyl-8-ribityllumazine synthase: SLINC_1630.
7. 6,7-Dimethyl-8-(D-ribityl)lumazine <=> Riboflavin. 2 6,7-Dimethyl-8-(D-ribityl)lumazine <=> Riboflavin + 5-Amino-6-(1-D-ribitylamino)uracil (R00066, EC 2.5.1.9). Catalysed by riboflavin synthase: SLINC_1633.
8. Riboflavin <=> FMN. ATP + Riboflavin <=> ADP + FMN (R00549, EC 2.7.1.26). Catalysed by riboflavin kinase / FMN adenylyltransferase: SLINC_6129.
9. FMN <=> FAD. ATP + FMN <=> Diphosphate + FAD (R00161, EC 2.7.7.2). Catalysed by riboflavin kinase / FMN adenylyltransferase: SLINC_6129.

[Glyoxylate cycle (module M00012, partly present)]
1. Acetyl-CoA + Oxaloacetate <=> Citrate. Citrate + CoA <=> Acetyl-CoA + H2O + Oxaloacetate (R00351, EC 2.3.3.1). Catalysed by citrate synthase: SLINC_3155, SLINC_3775, SLINC_6244, SLINC_6245.
2. Citrate <=> cis-Aconitate. Citrate <=> cis-Aconitate + H2O (R01325, EC 4.2.1.3). Catalysed by aconitate hydratase: SLINC_6375.
3. cis-Aconitate <=> Isocitrate. Isocitrate <=> cis-Aconitate + H2O (R01900, EC 4.2.1.3). Catalysed by aconitate hydratase: SLINC_6375.
4. Isocitrate <=> Glyoxylate. Reaction R00479. No gene is listed for this step.
5. Acetyl-CoA + Glyoxylate <=> (S)-Malate. (S)-Malate + CoA <=> Acetyl-CoA + H2O + Glyoxylate (R00472, EC 2.3.3.9). Catalysed by malate synthase: SLINC_6778.
6. (S)-Malate <=> Oxaloacetate. (S)-Malate + NAD+ <=> Oxaloacetate + NADH + H+ (R00342, EC 1.1.1.37). Catalysed by malate dehydrogenase: SLINC_5195.

[Ubiquinone biosynthesis, prokaryotes, chorismate (+ polyprenyl-PP) => ubiquinol (module M00117, partly present)]
1. Chorismate <=> 4-Hydroxybenzoate. Reaction R01302. No gene is listed for this step.
2. 4-Hydroxybenzoate + all-trans-Polyprenyl diphosphate <=> 4-Hydroxy-3-polyprenylbenzoate. all-trans-Polyprenyl diphosphate + 4-Hydroxybenzoate <=> 4-Hydroxy-3-polyprenylbenzoate + Diphosphate (R05000, EC 2.5.1.39). Catalysed by 4-hydroxybenzoate polyprenyltransferase: SLINC_4903.
3. 4-Hydroxy-3-polyprenylbenzoate <=> 2-Polyprenylphenol. 2-Polyprenylphenol + CO2 <=> 4-Hydroxy-3-polyprenylbenzoate (R04985, EC 4.1.1.98). Catalysed by 4-hydroxy-3-polyprenylbenzoate decarboxylase: SLINC_4902; flavin prenyltransferase: SLINC_4905.
4. 2-Polyprenylphenol <=> 2-Polyprenyl-6-hydroxyphenol. Reaction R08768. No gene is listed for this step.
5. 2-Polyprenyl-6-hydroxyphenol <=> 2-Polyprenyl-6-methoxyphenol. 2-Polyprenyl-6-hydroxyphenol + S-Adenosyl-L-methionine <=> 2-Polyprenyl-6-methoxyphenol + S-Adenosyl-L-homocysteine (R08769, EC 2.1.1.222). Catalysed by 2-polyprenyl-6-hydroxyphenyl methylase / 3-demethylubiquinone-9 3-methyltransferase: SLINC_1112.
6. 2-Polyprenyl-6-methoxyphenol <=> 2-Methoxy-6-all-trans-polyprenyl-1,4-benzoquinol. Reaction R12658. No gene is listed for this step.
7. 2-Methoxy-6-all-trans-polyprenyl-1,4-benzoquinol <=> 5-Methoxy-2-methyl-3-(all-trans-polyprenyl)benzene-1,4-diol. S-Adenosyl-L-methionine + 2-Methoxy-6-all-trans-polyprenyl-1,4-benzoquinol <=> S-Adenosyl-L-homocysteine + 5-Methoxy-2-methyl-3-(all-trans-polyprenyl)benzene-1,4-diol (R09737, EC 2.1.1.201). Catalysed by demethylmenaquinone methyltransferase / 2-methoxy-6-polyprenyl-1,4-benzoquinol methylase: SLINC_4936.
8. 5-Methoxy-2-methyl-3-(all-trans-polyprenyl)benzene-1,4-diol <=> 3-Demethylubiquinol. Reaction R12067. No gene is listed for this step.
9. 3-Demethylubiquinol <=> Ubiquinol. S-Adenosyl-L-methionine + 3-Demethylubiquinol <=> S-Adenosyl-L-homocysteine + Ubiquinol (R12657, EC 2.1.1.64). Catalysed by 2-polyprenyl-6-hydroxyphenyl methylase / 3-demethylubiquinone-9 3-methyltransferase: SLINC_1112.

[Trehalose biosynthesis, D-glucose-1P => trehalose (module M00565, partly present)]
1. D-Glucose 1-phosphate <=> ADP-glucose. ATP + D-Glucose 1-phosphate <=> Diphosphate + ADP-glucose (R00948, EC 2.7.7.27). Catalysed by glucose-1-phosphate adenylyltransferase: SLINC_7344.
2. ADP-glucose <=> Amylose. Reaction R02421. No gene is listed for this step.
3. Amylose <=> Starch (R02110, EC 2.4.1.18). Catalysed by 1,4-alpha-glucan branching enzyme: SLINC_0425, SLINC_5859.
4. Starch <=> Maltodextrin. Starch + n H2O <=> (n+1) Maltodextrin (R11261, EC 3.2.1.68). Catalysed by isoamylase: SLINC_0419, SLINC_5877, SLINC_6560.
5. Maltodextrin <=> 1-alpha-D-[(1->4)-alpha-D-Glucosyl](n-1)-alpha-D-glucopyranoside (R01824, EC 5.4.99.15). Catalysed by (1->4)-alpha-D-glucan 1-alpha-D-glucosylmutase: SLINC_6559.
6. 1-alpha-D-[(1->4)-alpha-D-Glucosyl](n-1)-alpha-D-glucopyranoside <=> alpha,alpha-Trehalose. 1-alpha-D-[(1->4)-alpha-D-Glucosyl](n-1)-alpha-D-glucopyranoside + H2O <=> alpha,alpha-Trehalose + Maltodextrin (R11256, EC 3.2.1.141). Catalysed by maltooligosyltrehalose trehalohydrolase: SLINC_6554.

[Acarbose biosynthesis, sedoheptulopyranose-7P => acarbose (module M00814, partly present)]
1. alpha-D-Sedoheptulopyranose 7-phosphate <=> 2-epi-5-epi-Valiolone. alpha-D-Sedoheptulopyranose 7-phosphate <=> 2-epi-5-epi-Valiolone + Orthophosphate (R10937, EC 4.2.3.152). Catalysed by 2-epi-5-epi-valiolone synthase: SLINC_5104.
2. 2-epi-5-epi-Valiolone <=> 2-epi-5-epi-Valiolone 7-phosphate. ATP + 2-epi-5-epi-Valiolone <=> ADP + 2-epi-5-epi-Valiolone 7-phosphate (R11185, EC 2.7.1.188). Catalysed by 2-epi-5-epi-valiolone 7-kinase: SLINC_5102.
3. 2-epi-5-epi-Valiolone 7-phosphate <=> 5-epi-Valiolone 7-phosphate (R11081, EC 5.1.3.35). Catalysed by 2-epi-5-epi-valiolone 7-phosphate 2-epimerase: SLINC_5099.
4. 5-epi-Valiolone 7-phosphate <=> 5-epi-Valiolol 7-phosphate. 5-epi-Valiolone 7-phosphate + NADH + H+ <=> 5-epi-Valiolol 7-phosphate + NAD+ (R11243, EC 1.1.1.-). Catalysed by 2-epi-valiolone-7-phosphate 1-reductase: SLINC_5101.
5. 5-epi-Valiolol 7-phosphate <=> 1-epi-Valienol 7-phosphate (R11244). Catalysed by cyclitol oxidoreductase: SLINC_5100.
6. 1-epi-Valienol 7-phosphate <=> 1,7-Diphospho-1-epi-valienol. Reaction R11245. No gene is listed for this step.
7. 1,7-Diphospho-1-epi-valienol <=> NDP-1-epi-valienol 7-phosphate. Reaction R11246. No gene is listed for this step.
8. dTDP-4-amino-4,6-dideoxy-D-glucose + NDP-1-epi-valienol 7-phosphate <=> dTDP-acarviose-7-phosphate. Reaction R11247. No gene is listed for this step.
9. dTDP-acarviose-7-phosphate => Acarbose 7IV-phosphate. Reaction R11248. No gene is listed for this step.
10. Acarbose 7IV-phosphate => Acarbose. Reaction R11305. No gene is listed for this step.

[Phenylalanine biosynthesis, chorismate => phenylpyruvate => phenylalanine (module M00024, partly present)]
1. Chorismate <=> Prephenate (R01715, EC 5.4.99.5). Catalysed by chorismate mutase: SLINC_2337; chorismate mutase: SLINC_3142, SLINC_5150; chorismate mutase: SLINC_2018.
2. Prephenate <=> Phenylpyruvate. Prephenate <=> Phenylpyruvate + H2O + CO2 (R01373, EC 4.2.1.51). Catalysed by prephenate dehydratase: SLINC_4196, SLINC_8265.
3. Phenylpyruvate <=> L-Phenylalanine. L-Phenylalanine + 2-Oxoglutarate <=> Phenylpyruvate + L-Glutamate (R00694, EC 2.6.1.1, 2.6.1.9). Catalysed by aspartate aminotransferase: SLINC_0240, SLINC_5015, SLINC_8319; histidinol-phosphate aminotransferase: SLINC_2124, SLINC_2382, SLINC_4217.

[Ergothioneine biosynthesis, bacteria, histidine => ergothioneine (module M01062, partly present)]
1. L-Glutamate + L-Cysteine => gamma-L-Glutamyl-L-cysteine. ATP + L-Glutamate + L-Cysteine <=> ADP + Orthophosphate + gamma-L-Glutamyl-L-cysteine (R00894, EC 6.3.2.2). Catalysed by glutamate---cysteine ligase: SLINC_7407.
2. New starting compound: L-Histidine => Hercynine. L-Histidine + 3 S-Adenosyl-L-methionine + H+ <=> Hercynine + 3 S-Adenosyl-L-homocysteine (R01169, EC 2.1.1.44). Catalysed by L-histidine Nalpha-methyltransferase: SLINC_7405.
3. gamma-L-Glutamyl-L-cysteine + Hercynine => gamma-L-Glutamyl-S-(hercyn-2-yl)-L-cysteine S-oxide. Hercynine + gamma-L-Glutamyl-L-cysteine + Oxygen <=> gamma-L-Glutamyl-S-(hercyn-2-yl)-L-cysteine S-oxide + H2O (R11013, EC 1.14.99.50). Catalysed by gamma-glutamyl hercynylcysteine S-oxide synthase: SLINC_7408.
4. gamma-L-Glutamyl-S-(hercyn-2-yl)-L-cysteine S-oxide => S-(Hercyn-2-yl)-L-cysteine S-oxide. gamma-L-Glutamyl-S-(hercyn-2-yl)-L-cysteine S-oxide + H2O <=> S-(Hercyn-2-yl)-L-cysteine S-oxide + L-Glutamate (R11021, EC 3.5.1.118). Catalysed by gamma-glutamyl hercynylcysteine S-oxide hydrolase: SLINC_7406.
5. S-(Hercyn-2-yl)-L-cysteine S-oxide => Ergothioneine. Reaction R11023. No gene is listed for this step.

[Grixazone biosynthesis, aspartate 4-semialdehyde => grixazone B (module M00905, partly present)]
1. L-Aspartate 4-semialdehyde => 2-Amino-4,5-dihydroxy-6-oxo-7-(phosphooxy)heptanoate. 2-Amino-4,5-dihydroxy-6-oxo-7-(phosphooxy)heptanoate <=> Glycerone phosphate + L-Aspartate 4-semialdehyde (R10673, EC 4.1.2.56). Catalysed by 2-amino-4,5-dihydroxy-6-oxo-7-(phosphooxy)heptanoate synthase: SLINC_4428, SLINC_5463.
